One subsystem of 598550.0 (lanl/friendlyNets), a genome-scale metabolic model of Pseudomonas sp. ICMP 17674: 7 reactions and 7 genes.
The model file names no subsystems; reactions are grouped by the subsystem or pathway that their identifiers have in BiGG, VMH, KEGG or MetaCyc, so a group may be only a fragment of its pathway.

1. L-Tryptophan:oxygen 2-oxidoreductase(decarboxylating), EC 1.13.12.3
   L-Tryptophan + O2 => Indole-3-acetamide + H2O + CO2  (cytosol)
   Genes: WP_271043987.1

2. Indole-3-acetamide amidohydrolase, EC 3.5.1.4
   H2O + Indole-3-acetamide => Indoleacetate + NH3  (cytosol)
   Genes: WP_057440304.1 or WP_271044221.1 or WP_057438035.1

3. 3-Hydroxy-L-kynurenine hydrolase, EC 3.7.1.3
   3-Hydroxy-L-kynurenine + H2O => L-Alanine + 3-Hydroxyanthranilate + H+  (cytosol)
   Genes: WP_169989847.1

4. L-Kynurenine hydrolase, EC 3.7.1.3
   L-Kynurenine + H2O <=> L-Alanine + H+ + Anthranilate  (cytosol)
   Genes: WP_169989847.1

5. L-tryptophan:oxygen 2,3-oxidoreductase (decyclizing), EC 1.13.11.11, 1.13.11.52
   O2 + L-Tryptophan => N-Formylkynurenine  (cytosol)
   Genes: WP_057960627.1

6. N-Formyl-L-kynurenine amidohydrolase, EC 3.5.1.9
   N-Formylkynurenine + H2O <=> Formate + H+ + L-Kynurenine  (cytosol)
   Genes: WP_057439320.1

7. rxn02989
   2-Amino-3-carboxymuconate semialdehyde => H2O + Quinolinate  (cytosol)

Subsystem: Tryptophan metabolism